D-Arginine and D-ornithine metabolism in an organism or community that the file does not name
Subsystem of Model Exported from COBRA Toolbox (davinsaviro/21soilGEMs), a genome-scale metabolic model of an organism or community that the file does not name. It holds 5 reactions and 3 genes.

- H2O + Oxygen + D-Ornithine <-> Ammonia + Hydrogen peroxide + 5-Amino-2-oxopentanoic acid in the cytoplasm. D-Ornithine:oxygen oxidoreductase (deaminating), encoded by Cau_ji_chr_0064. Included by getKEGGModelForOrganism (using HMMs)
- 2-Oxo acid + D-Ornithine <-> D-Amino acid + 5-Amino-2-oxopentanoic acid in the cytoplasm. D-Ornithine:2-oxoglutarate aminotransferase, encoded by Cau_ji_chr_2247. Included by getKEGGModelForOrganism (using HMMs)
- 2-Oxo acid + D-Arginine <-> D-Amino acid + 5-Guanidino-2-oxopentanoate in the cytoplasm. D-Arginine:2-oxoglutarate aminotransferase, encoded by Cau_ji_chr_2247. Included by getKEGGModelForOrganism (using HMMs)
- H2O + Oxygen + D-Arginine <-> Ammonia + Hydrogen peroxide + 5-Guanidino-2-oxopentanoate in the cytoplasm. D-Arginine:oxygen oxidoreductase (deaminating), encoded by Cau_ji_chr_0064. Included by getKEGGModelForOrganism (using HMMs)
- D-Ornithine <-> CO2 + Putrescine in the cytoplasm. D-ornithine carboxy-lyase, encoded by Cau_ji_chr_1567. Included by getKEGGModelForOrganism (using HMMs)

Genes: Cau_ji_chr_0064, Cau_ji_chr_2247, Cau_ji_chr_1567